One subsystem of Path2Models BMID000000141270, a genome-scale metabolic model of Caulobacter crescentus (strain NA1000 / CB15N): 18 reactions and 12 genes.
The model assigns no subsystems; reactions are grouped by the KEGG pathway of their KEGG reaction, so a group may be only a fragment of its pathway. Arrows are two-way because the pipeline did not curate directions.

reaction | equation | compartment | EC | gene rule | PMID
Pyridoxamine-5'-phosphate:oxygen oxidoreductase (deaminating) | H2O + pyridoxamine 5'-phosphate(1-) + dioxygen ⇌ NH4(+) + pyridoxal 5'-phosphate + hydrogen peroxide | intracellular | 1.4.3.5 | CCNA_00966 or MetaCyc_CCNA_02660_MONOMER or MetaCyc_CCNA_00966_MONOMER | -
Pyridoxamine:oxygen oxidoreductase (deaminating) | H2O + dioxygen + pyridoxaminium(1+) ⇌ NH4(+) + hydrogen peroxide + pyridoxal | intracellular | 1.4.3.5 | CCNA_00966 | -
ATP:pyridoxal 5'-phosphotransferase | H(+) + pyridoxal 5'-phosphate + ADP ⇌ ATP + pyridoxal | intracellular | 2.7.1.35 | CCNA_00256 or MetaCyc_CCNA_00256_MONOMER | -
Pyridoxine:oxygen oxidoreductase (deaminating) | dioxygen + pyridoxine ⇌ hydrogen peroxide + pyridoxal | intracellular | 1.1.3.12, 1.4.3.5 | CCNA_00966 | -
Pyridoxine:NADP+ 4-oxidoreductase | H(+) + pyridoxal + NADPH ⇌ pyridoxine + NADP(+) | intracellular | 1.1.1.65 | CCNA_00966 | -
ATP:pyridoxine 5'-phosphotransferase | H(+) + pyridoxine 5'-phosphate(2-) + ADP ⇌ ATP + pyridoxine | intracellular | 2.7.1.-, 2.7.1.35 | CCNA_00256 | -
pyridoxine-5'-phosphate phosphohydrolase | H2O + pyridoxine 5'-phosphate(2-) ⇌ pyridoxine + phosphate | intracellular | 3.1.3.74 | CCNA_00256 | -
pyridoxal-5'-phosphate phosphohydrolase | pyridoxal + phosphate ⇌ pyridoxal 5'-phosphate + H2O | intracellular | 3.1.3.74 | CCNA_00256 | -
Pyridoxine 5-phosphate:oxygen oxidoreductase | dioxygen + pyridoxine 5'-phosphate(2-) ⇌ pyridoxal 5'-phosphate + hydrogen peroxide | intracellular | 1.4.3.5 | CCNA_00966 or MetaCyc_CCNA_02660_MONOMER or MetaCyc_CCNA_00966_MONOMER | -
ATP:pyridoxal 5'-phosphotransferase | H(+) + pyridoxamine 5'-phosphate(1-) + ADP ⇌ ATP + pyridoxaminium(1+) | intracellular | 2.7.1.35 | CCNA_00256 or MetaCyc_CCNA_00256_MONOMER | -
pyridoxamine-5'-phosphate phosphohydrolase | H2O + pyridoxamine 5'-phosphate(1-) ⇌ pyridoxaminium(1+) + phosphate | intracellular | 3.1.3.74 | CCNA_00256 | -
pyridoxine 5'-phosphate synthase | H(+) + 2 H2O + pyridoxine 5'-phosphate(2-) + phosphate ⇌ 3-ammonio-2-oxopropyl phosphate(1-) + 1-deoxy-D-xylulose 5-phosphate(2-) | intracellular | 2.6.99.2 | CCNA_01626 or MetaCyc_CCNA_01626_MONOMER | -
R07406 | 2 H(+) + (2S)-2-amino-3-oxo-4-(phosphonatooxy)butanoate ⇌ 3-ammonio-2-oxopropyl phosphate(1-) + CO(2) | intracellular | 1.1.1.262 | - | -
O-Phospho-4-hydroxy-L-threonine phospho-lyase (adding water) | H2O + 4-(phosphonooxy)-L-threonine ⇌ 4-hydroxy-L-threonine + phosphate | intracellular | 4.2.3.1 | CCNA_03510 | -
NAD-dependent threonine 4-phosphate dehydrogenase | 2 H(+) + NADH(2-) + (2S)-2-amino-3-oxo-4-(phosphonatooxy)butanoate ⇌ 4-(phosphonooxy)-L-threonine + NAD(+) | intracellular | 1.1.1.262 | pdxA [CCNA_01758] or MetaCyc_CCNA_01758_MONOMER | -
4-phospho-D-erythronate:NAD+ 2-oxidoreductase | H(+) + NADH(2-) + (R)-3-hydroxy-2-oxo-4-(phosphonatoooxy)butanoate ⇌ 4-O-phosphonato-D-erythronate(3-) + NAD(+) | intracellular | 1.1.1.290 | - | -
D-erythrose 4-phosphate:NAD+ oxidoreductase | H2O + D-erythrose 4-phosphate(2-) + NAD(+) ⇌ 2 H(+) + NADH(2-) + 4-O-phosphonato-D-erythronate(3-) | intracellular | 1.2.1.72 | - | -
O-Phospho-4-hydroxy-L-threonine:2-oxoglutarate aminotransferase | 2-oxoglutarate + 4-(phosphonooxy)-L-threonine ⇌ (R)-3-hydroxy-2-oxo-4-(phosphonatoooxy)butanoate + L-glutamate | intracellular | 2.6.1.52 | CCNA_03323 or MetaCyc_CCNA_03323_MONOMER | -

Subsystem: Vitamin B6 metabolism